One subsystem of Path2Models BMID000000141650, a genome-scale metabolic model of Cyanothece sp. (strain PCC 8801): 20 reactions and 28 genes.
The model assigns no subsystems; reactions are grouped by the KEGG pathway of their KEGG reaction, so a group may be only a fragment of its pathway. Arrows are two-way because the pipeline did not curate directions.

1. pyruvate:pyruvate acetaldehydetransferase (decarboxylating), EC 2.2.1.6, 4.1.3.18
   H(+) + 2 pyruvate <=> CO(2) + 2-acetyllactate  (intracellular)
   Genes: PCC8801_0902 or PCC8801_2457 or PCC8801_4168 or MetaCyc_GHLK_909_MONOMER or MetaCyc_GHLK_2482_MONOMER or MetaCyc_GHLK_4219_MONOMER

2. 2,3-Dihydroxy-3-methylbutanoate:NADP+ oxidoreductase (isomerizing), EC 1.1.1.86
   H(+) + 2-acetyllactate + NADPH <=> NADP(+) + 2,3-dihydroxy-3-methylbutanoate  (intracellular)
   Genes: PCC8801_0991 or MetaCyc_GHLK_998_MONOMER

3. 2,3-Dihydroxy-3-methylbutanoate hydro-lyase, EC 4.2.1.9
   2,3-dihydroxy-3-methylbutanoate <=> H2O + 3-methyl-2-oxobutanoate  (intracellular)
   Genes: PCC8801_3121 or MetaCyc_GHLK_3159_MONOMER

4. L-Valine:2-oxoglutarate aminotransferase, EC 2.6.1.42, 2.6.1.6
   3-methyl-2-oxobutanoate + L-glutamate <=> L-valine zwitterion + 2-oxoglutarate  (intracellular)
   Genes: PCC8801_2802 or MetaCyc_GHLK_2833_MONOMER

5. 5,10-Methylenetetrahydrofolate:3-methyl-2-oxobutanoate hydroxymethyltransferase, EC 2.1.2.11
   (6R)-5,10-methylenetetrahydrofolate + H2O + 3-methyl-2-oxobutanoate <=> (6S)-5,6,7,8-tetrahydrofolate + 2-dehydropantoate  (intracellular)
   Genes: PCC8801_4370 or MetaCyc_GHLK_4422_MONOMER

6. (R)-Pantoate:NADP+ 2-oxidoreductase, EC 1.1.1.169
   H(+) + NADPH + 2-dehydropantoate <=> NADP(+) + (R)-pantoate  (intracellular)

7. (R)-Pantoate:beta-alanine ligase (AMP-forming), EC 6.3.2.1
   H(+) + diphosphate(3-) + AMP + (R)-pantothenate <=> beta-alanine zwitterion + ATP + (R)-pantoate  (intracellular)
   Genes: PCC8801_1080 or MetaCyc_GHLK_1089_MONOMER

8. L-aspartate 1-carboxy-lyase (beta-alanine-forming), EC 4.1.1.11, 4.1.1.15
   H(+) + L-aspartate(1-) <=> CO(2) + beta-alanine zwitterion  (intracellular)
   Genes: PCC8801_1838 or MetaCyc_GHLK_1852_MONOMER

9. Pantothenate amidohydrolase, EC 3.5.1.22
   H2O + (R)-pantothenate <=> beta-alanine zwitterion + (R)-pantoate  (intracellular)
   Genes: PCC8801_1080

10. N-[(R)-4'-Phosphopantothenoyl]-L-cysteine carboxy-lyase, EC 4.1.1.36
   H(+) + N-[(R)-4-phosphonatopantothenoyl]-L-cysteinate <=> CO(2) + D-pantetheine 4'-phosphate  (intracellular)
   Genes: PCC8801_3641 or MetaCyc_GHLK_3683_MONOMER

11. ATP:pantothenate 4'-phosphotransferase, EC 2.7.1.33, 2.7.1.34
   H(+) + D-pantetheine 4'-phosphate + ADP <=> pantetheine + ATP  (intracellular)
   Genes: PCC8801_3123

12. ATP:pantetheine-4'-phosphate adenylyltransferase, EC 2.7.7.3
   H(+) + ATP + D-pantetheine 4'-phosphate <=> diphosphate(3-) + 3'-dephospho-CoA(2-)  (intracellular)
   Genes: PCC8801_0611 or MetaCyc_GHLK_615_MONOMER

13. ATP:dephospho-CoA 3'-phosphotransferase, EC 2.7.1.24
   H(+) + CoA + ADP <=> ATP + 3'-dephospho-CoA(2-)  (intracellular)
   Genes: PCC8801_2501 or MetaCyc_GHLK_2526_MONOMER

14. Dephospho-CoA nucleotidohydrolase, EC 3.6.1.9
   H2O + 3'-dephospho-CoA(2-) <=> 2 H(+) + AMP + D-pantetheine 4'-phosphate  (intracellular)
   Genes: PCC8801_0611

15. [Acyl-carrier-protein] 4'-pantetheine-phosphohydrolase, EC 3.1.4.14
   H2O + holo-[acyl-carrier protein] <=> apo-[acyl-carrier protein] + D-pantetheine 4'-phosphate  (intracellular)

16. CoA:apo-[acyl-carrier-protein] pantetheinephosphotransferase, EC 2.7.8.-, 2.7.8.7
   CoA + apo-[acyl-carrier protein] <=> adenosine 3',5'-bisphosphate + holo-[acyl-carrier protein]  (intracellular)
   Genes: PCC8801_0477 or MetaCyc_GHLK_481_MONOMER

17. (R)-4'-Phosphopantothenate:L-cysteine ligase, EC 6.3.2.5
   H(+) + diphosphate(3-) + AMP + N-[(R)-4-phosphonatopantothenoyl]-L-cysteinate <=> ATP + (R)-4'-phosphopantothenate + L-cysteine zwitterion  (intracellular)
   Genes: PCC8801_3641

18. (R)-4'-Phosphopantothenate:L-cysteine ligase, EC 6.3.2.5
   (R)-4'-phosphopantothenate + L-cysteine zwitterion + CTP(3-) <=> H(+) + diphosphate(3-) + CMP + N-[(R)-4-phosphonatopantothenoyl]-L-cysteinate  (intracellular)
   Genes: PCC8801_3641 or MetaCyc_GHLK_3683_MONOMER

19. ATP:pantothenate 4'-phosphotransferase, EC 2.7.1.33
   H(+) + N-[(R)-4-phosphonatopantothenoyl]-L-cysteinate + ADP <=> ATP + N-[(R)-pantothenoyl]-L-cysteinate  (intracellular)
   Genes: PCC8801_3123

20. ATP:pantothenate 4'-phosphotransferase, EC 2.7.1.33
   H(+) + (R)-4'-phosphopantothenate + ADP <=> ATP + (R)-pantothenate  (intracellular)
   Genes: PCC8801_3123 or MetaCyc_GHLK_3161_MONOMER

Subsystem: Pantothenate and CoA biosynthesis